Transport in an organism or community that the file does not name (part 1 of 2)
Subsystem of SRR9219885.asm1 (Gibbons-Lab/2021_microbiome_course_data), a genome-scale metabolic model of an organism or community that the file does not name. It holds 221 reactions and 260 genes.
The model file names no subsystems; reactions are grouped by the subsystem or pathway that their identifiers have in BiGG, VMH, KEGG or MetaCyc, so a group may be only a fragment of its pathway.

1. 2  hydroxymethyl phenol transport inout via proton symport (2HXMPt6)
   2 Hydroxymethyl phenol [extracellular space] + H+ [extracellular space] <=> 2 Hydroxymethyl phenol [cytosol] + H+ [cytosol]
   MetaNetX MNXR94804

2. 4-hydroxy-L-threonine transport (4HTHRtex)
   4-Hydroxy-L-threonine [extracellular space] <=> 4-Hydroxy-L-threonine [periplasm]
   Genes: k141_118_25 or k141_21_21 or k141_235_20 or k141_275_1
   MetaNetX MNXR95025

3. N-Acetyl-D-glucosamine transport via PEP:Pyr PTS (ACGApts)
   N-Acetyl-D-glucosamine [extracellular space] + Phosphoenolpyruvate [cytosol] => N-Acetyl-D-glucosamine 6-phosphate [cytosol] + Pyruvate [cytosol]
   Genes: k141_256_14 or k141_61_54 or (k141_256_14 and k141_277_33) or (k141_254_44 and k141_256_14 and k141_277_33)
   MetaNetX MNXR95253

4. Galactose transport via PTS (GALpts)
   D-Galactose [extracellular space] + Phosphoenolpyruvate [cytosol] <=> D-Galactose 6-phosphate [cytosol] + Pyruvate [cytosol]
   Genes: k141_110_27 and k141_139_45 and k141_256_14

5. Lactose transport via PEP:Pyr PTS (LACpts)
   Lactose [extracellular space] + Phosphoenolpyruvate [cytosol] <=> Lactose-6-phosphate [cytosol] + Pyruvate [cytosol]
   Genes: k141_110_27 and k141_139_45
   MetaNetX MNXR101001

6. Adenosine transport in via proton symport (ADNt2)
   Adenosine [extracellular space] + H+ [extracellular space] => Adenosine [cytosol] + H+ [cytosol]
   Genes: k141_203_26
   Rhea 29987, 29988; MetaNetX MNXR95461

7. Dipeptide transport via ABC system ala-gln (ALAGLNtr)
   Ala-Gln [extracellular space] + ATP [cytosol] + H2O [cytosol] => ADP [cytosol] + Ala-Gln [cytosol] + H+ [cytosol] + Phosphate [cytosol]
   Genes: k141_270_62

8. Dipeptide transport via ABC system ala-gly (ALAGLYtr)
   L-alanylglycine [extracellular space] + ATP [cytosol] + H2O [cytosol] => ADP [cytosol] + L-alanylglycine [cytosol] + H+ [cytosol] + Phosphate [cytosol]
   Genes: k141_270_62

9. Dipeptide transport via ABC system ala-his (ALAHIStr)
   Ala-His [extracellular space] + ATP [cytosol] + H2O [cytosol] => ADP [cytosol] + Ala-His [cytosol] + H+ [cytosol] + Phosphate [cytosol]
   Genes: k141_270_62

10. Dipeptide transport via ABC system ala-leu (ALALEUt)
   Ala-Leu [extracellular space] + ATP [cytosol] + H2O [cytosol] => ADP [cytosol] + Ala-Leu [cytosol] + H+ [cytosol] + Phosphate [cytosol]
   Genes: k141_270_62

11. Dipeptide transport via ABC system ala-thr (ALATHRtr)
   Ala-L-Thr-L [extracellular space] + ATP [cytosol] + H2O [cytosol] => ADP [cytosol] + Ala-L-Thr-L [cytosol] + H+ [cytosol] + Phosphate [cytosol]
   Genes: k141_270_62

12. L-alanine transport via ABC system (ALAabc)
   L-Alanine [extracellular space] + ATP [cytosol] + H2O [cytosol] => ADP [cytosol] + L-Alanine [cytosol] + H+ [cytosol] + Phosphate [cytosol]
   Genes: k141_139_219 or k141_139_220 or k141_201_73 or k141_254_177 or (k141_170_113 and k141_170_114 and k141_170_115 and k141_170_116)
   MetaNetX MNXR95703

13. Arbutin transport via PEPPyr PTS (ARBTpts)
   Arbutin [extracellular space] + Phosphoenolpyruvate [cytosol] => Arbutin 6-phosphate [cytosol] + Pyruvate [cytosol]
   Genes: k141_256_14 or (k141_256_14 and k141_61_54)
   Rhea 34943, 34944; MetaNetX MNXR95932

14. L-arabinose transport via proton symport (ARBt2r)
   L-Arabinose [extracellular space] + H+ [extracellular space] => L-Arabinose [cytosol] + H+ [cytosol]
   Genes: k141_148_2 or k141_255_32
   MetaNetX MNXR95936

15. L-ascorbate transport via PEP:Pyr PTS (ASCBpts)
   L-Ascorbate [extracellular space] + Phosphoenolpyruvate [cytosol] => L-ascorbate-6-phosphate [cytosol] + Pyruvate [cytosol]
   Genes: k141_256_14 and k141_43_11

16. L asparagine reversible transport via proton symport (ASNt2r)
   L-Asparagine [extracellular space] + H+ [extracellular space] => L-Asparagine [cytosol] + H+ [cytosol]
   Genes: k141_213_24 or k141_238_4 or k141_43_63
   MetaNetX MNXR96066

17. Arsenite transport via diffusion (extracellular to cytoplasm) (ASO3tex_1)
   Arsenite [cytosol] <=> Arsenite [extracellular space]
   Genes: k141_170_178

18. Arsenate transporter (ASO4t)
   Arsenate [cytosol] => Arsenate [extracellular space]
   Genes: k141_170_178

19. L-aspartate transport via ABC system (ASPabc), EC 3.6.3.21
   L-Aspartate [extracellular space] + ATP [cytosol] + H2O [cytosol] => ADP [cytosol] + L-Aspartate [cytosol] + H+ [cytosol] + Phosphate [cytosol]
   Genes: k141_139_219 or k141_139_220 or k141_201_73 or k141_254_177 or (k141_139_219 and k141_139_220) or (k141_277_16 and k141_277_17 and k141_277_18)
   Rhea 29039, 29040; MetaNetX MNXR96103

20. L aspartate reversible transport via proton symport (ASPt2r)
   L-Aspartate [extracellular space] + H+ [extracellular space] => L-Aspartate [cytosol] + H+ [cytosol]
   Genes: k141_213_24 or k141_238_4 or k141_287_12 or k141_43_127 or k141_43_63
   MetaNetX MNXR96106

21. Beta Alanine transport in via proton symport (BALAt2r)
   Beta-Alanine [extracellular space] + H+ [extracellular space] => Beta-Alanine [cytosol] + H+ [cytosol]
   Genes: k141_61_6
   Rhea 29459, 29460; MetaNetX MNXR96212

22. Butanesulfonate transport via ABC system (BUTSabc)
   ATP [cytosol] + Butanesulfonate [extracellular space] + H2O [cytosol] => ADP [cytosol] + Butanesulfonate [cytosol] + H+ [cytosol] + Phosphate [cytosol]
   Genes: k141_21_26 and k141_239_21
   MetaNetX MNXR96350

23. Calcium efflux  via ABC system (CA2abc1), EC 3.6.3.8
   ATP [cytosol] + Calcium [cytosol] + H2O [cytosol] => ADP [cytosol] + Calcium [extracellular space] + H+ [cytosol] + Phosphate [cytosol]
   Genes: k141_221_9
   Rhea 18105, 18106; MetaNetX MNXR96435

24. Calcium transport inout via proton antiporter (CAt4)
   Calcium [cytosol] + H+ [extracellular space] => Calcium [extracellular space] + H+ [cytosol]
   Genes: k141_49_20
   MetaNetX MNXR96437

25. Cytochrome c peroxidase (CCPpp)
   2 Ferrocytochrome c C42H53FeN8O6S2 [cytosol] + Hydrogen peroxide [periplasm] => 2 Ferricytochrome c C42H52FeN8O6S2 [cytosol] + 2 H2O [periplasm]
   Genes: k141_153_2

26. Cadmium transport out via ABC system (CD2abc1), EC 3.6.3.3, 3.6.3.46
   ATP [cytosol] + Cadmium [cytosol] + H2O [cytosol] => ADP [cytosol] + Cadmium [extracellular space] + H+ [cytosol] + Phosphate [cytosol]
   Genes: k141_170_128 or k141_245_33
   Rhea 12132, 12133; MetaNetX MNXR96495

27. Cellobiose transport via ATP transporter (CELLBabc)
   ATP [cytosol] + Cellobiose [extracellular space] + H2O [cytosol] => ADP [cytosol] + Cellobiose [cytosol] + H+ [cytosol] + Phosphate [cytosol]
   Genes: k141_129_6 and k141_258_44
   MetaNetX MNXR96587

28. Choline sulfate transport in via ABC system (CHOLSabc_1)
   ATP [cytosol] + Choline sulfate [extracellular space] + H2O [cytosol] => ADP [cytosol] + Choline sulfate [cytosol] + H+ [cytosol] + Phosphate [cytosol]
   Genes: k141_57_13 and k141_57_14
   MetaNetX MNXR96706

29. L-carnitine transport via ABC system (CRNabc)
   ATP [cytosol] + L-Carnitine [extracellular space] + H2O [cytosol] => ADP [cytosol] + L-Carnitine [cytosol] + H+ [cytosol] + Phosphate [cytosol]
   Genes: k141_57_14 or (k141_57_13 and k141_57_14)
   Rhea 38719, 38720; MetaNetX MNXR96905

30. Crotonobetaine transport in via ABC system (CTBTabc)
   ATP [cytosol] + Crotonobetaine [extracellular space] + H2O [cytosol] => ADP [cytosol] + Crotonobetaine [cytosol] + H+ [cytosol] + Phosphate [cytosol]
   Genes: k141_57_14 or (k141_57_13 and k141_57_14)
   MetaNetX MNXR96938

31. L-cysteine transport via ABC system (CYSabc), EC 3.6.3.21
   ATP [cytosol] + L-Cysteine [extracellular space] + H2O [cytosol] => ADP [cytosol] + L-Cysteine [cytosol] + H+ [cytosol] + Phosphate [cytosol]
   Genes: k141_139_219 or k141_139_220 or k141_201_73 or k141_254_177 or (k141_118_121 and k141_139_220)
   Rhea 29783, 29784; MetaNetX MNXR97025

32. Cytidine transport in via proton symport (CYTDt2)
   Cytidine [extracellular space] + H+ [extracellular space] => Cytidine [cytosol] + H+ [cytosol]
   Genes: k141_132_18 or k141_203_26 or k141_213_29
   Rhea 29983, 29984; MetaNetX MNXR97044

33. Major Facilitator(MFS) TCDB:2.A.1.14.6 (Clt)
   Chloride [extracellular space] <=> Chloride [cytosol]
   Genes: k141_167_20
   Rhea 29823, 29824; MetaNetX MNXR96797

34. D-alanine transport via proton symport (DALAt2r)
   D-Alanine [extracellular space] + H+ [extracellular space] => D-Alanine [cytosol] + H+ [cytosol]
   Genes: k141_186_3 or k141_22_12 or k141_91_31
   Rhea 28903, 28904; MetaNetX MNXR97135

35. Dodecanoate transport via proton symport (DDCAt2pp)
   Dodecanoate (n-C12:0) [periplasm] + H+ [periplasm] => Dodecanoate (n-C12:0) [cytosol] + H+ [cytosol]
   Genes: k141_154_13
   MetaNetX MNXR97210

36. Dihydroxyacetone transport via facilitated diffusion (DHAt)
   Dihydroxyacetone [extracellular space] <=> Dihydroxyacetone [cytosol]
   Genes: k141_2_29
   MetaNetX MNXR97367

37. Dipeptide transport via ABC system  ala asp (DIPEPabc1)
   Ala L asp L [extracellular space] + ATP [cytosol] + H2O [cytosol] => ADP [cytosol] + Ala L asp L [cytosol] + H+ [cytosol] + Phosphate [cytosol]
   Genes: k141_270_62 or (k141_129_7 and k141_129_8 and k141_129_9 and k141_258_73)
   Rhea 37263, 37264; MetaNetX MNXR97467

38. Dipeptide transport via ABC system  gly glu (DIPEPabc10)
   ATP [cytosol] + Gly glu L [extracellular space] + H2O [cytosol] => ADP [cytosol] + Gly glu L [cytosol] + H+ [cytosol] + Phosphate [cytosol]
   Genes: k141_270_62 or (k141_129_7 and k141_129_8 and k141_129_9 and k141_258_73)
   MetaNetX MNXR97468

39. Dipeptide transport via ABC system  met ala (DIPEPabc12)
   ATP [cytosol] + H2O [cytosol] + Met L ala L C8H16N2O3S [extracellular space] => ADP [cytosol] + H+ [cytosol] + Met L ala L C8H16N2O3S [cytosol] + Phosphate [cytosol]
   Genes: k141_270_62 or (k141_129_7 and k141_129_8 and k141_129_9 and k141_258_73)
   MetaNetX MNXR97470

40. Dipeptide transport via ABC system  gly asp (DIPEPabc13)
   ATP [cytosol] + Gly asp L [extracellular space] + H2O [cytosol] => ADP [cytosol] + Gly asp L [cytosol] + H+ [cytosol] + Phosphate [cytosol]
   Genes: k141_270_62 or (k141_129_7 and k141_129_8 and k141_129_9 and k141_258_73)
   MetaNetX MNXR142734

41. Dipeptide transport via ABC system  gly pro L (DIPEPabc14)
   ATP [cytosol] + Gly pro L C7H12N2O3 [extracellular space] + H2O [cytosol] => ADP [cytosol] + Gly pro L C7H12N2O3 [cytosol] + H+ [cytosol] + Phosphate [cytosol]
   Genes: k141_270_62 or (k141_129_7 and k141_129_8 and k141_129_9 and k141_258_73)
   MetaNetX MNXR97472

42. Dipeptide transport via ABC system  cgly (DIPEPabc15)
   ATP [cytosol] + Cys Gly [extracellular space] + H2O [cytosol] => ADP [cytosol] + Cys Gly [cytosol] + H+ [cytosol] + Phosphate [cytosol]
   Genes: k141_270_62 or (k141_129_7 and k141_129_8 and k141_129_9 and k141_258_73)
   MetaNetX MNXR96656

43. Dipeptide transport via ABC system  ala glu (DIPEPabc3)
   Ala L glu L [extracellular space] + ATP [cytosol] + H2O [cytosol] => ADP [cytosol] + Ala L glu L [cytosol] + H+ [cytosol] + Phosphate [cytosol]
   Genes: k141_270_62 or (k141_129_7 and k141_129_8 and k141_129_9 and k141_258_73)
   MetaNetX MNXR97474

44. Dipeptide transport via ABC system  gly asn (DIPEPabc8)
   ATP [cytosol] + Gly asn L [extracellular space] + H2O [cytosol] => ADP [cytosol] + Gly asn L [cytosol] + H+ [cytosol] + Phosphate [cytosol]
   Genes: k141_270_62 or (k141_129_7 and k141_129_8 and k141_129_9 and k141_258_73)
   MetaNetX MNXR97479

45. 5-Deoxy-D-ribose transport by diffusion (DRIBtex_1)
   5'-deoxyribose [cytosol] => 5'-deoxyribose [extracellular space]

46. S-methyl-5-thio-D-ribose 1-phosphate transport via diffusion (DRU1Ptex)
   5-Methylthio-5-deoxy-D-ribulose 1-phosphate [cytosol] => 5-Methylthio-5-deoxy-D-ribulose 1-phosphate [extracellular space]

47. D-serine transport via proton symport (DSERt2)
   H+ [extracellular space] + D-Serine [extracellular space] => H+ [cytosol] + D-Serine [cytosol]
   Genes: k141_186_3 or k141_22_12 or k141_91_31
   MetaNetX MNXR97798

48. 1-deoxy-d-xyluose transport (DXYLUDtex)
   1-deoxy-D-xylulose [extracellular space] <=> 1-deoxy-D-xylulose [periplasm]
   Genes: k141_118_25 or k141_21_21 or k141_235_20 or k141_275_1
   Rhea 28446, 28447; MetaNetX MNXR97833

49. Ethanolamine transport inout via proton symport (ETHAt6)
   Ethanolamine [extracellular space] + H+ [extracellular space] => Ethanolamine [cytosol] + H+ [cytosol]
   Genes: k141_256_40
   MetaNetX MNXR97975

50. Ethanesulfonate transport via ABC system (ETHSabc)
   ATP [cytosol] + Ethanesulfonate [extracellular space] + H2O [cytosol] => ADP [cytosol] + Ethanesulfonate [cytosol] + H+ [cytosol] + Phosphate [cytosol]
   Genes: k141_21_26 and k141_239_21
   MetaNetX MNXR97977

51. Iron (II) transport via ABC system (FE2abc)
   ATP [cytosol] + Fe2+ [extracellular space] + H2O [cytosol] => ADP [cytosol] + Fe2+ [cytosol] + H+ [cytosol] + Phosphate [cytosol]
   Genes: k141_170_68 or k141_73_48 or (k141_224_38 and k141_73_50) or (k141_224_38 and k141_224_40 and k141_73_50) or (k141_224_40 and k141_87_4 and k141_87_5 and k141_87_6)
   MetaNetX MNXR99504

52. Iron transport from ferric-dicitrate via ABC system (FE3DCITabc)
   ATP [cytosol] + Fe(III)dicitrate [extracellular space] + H2O [cytosol] => ADP [cytosol] + 2 Citrate [cytosol] + Iron (Fe3+) [cytosol] + H+ [cytosol] + Phosphate [cytosol]
   Genes: k141_224_38 and k141_73_50

53. Ferric iron uptake, plasma membrane (FE3t)
   Iron (Fe3+) [extracellular space] <=> Iron (Fe3+) [cytosol]
   Genes: (k141_121_10 and k141_254_117) or (k141_254_116 and k141_254_117)
   Rhea 34971, 34972; MetaNetX MNXR99522

54. Iron (III) transport via ABC system (FE3abc), EC 3.6.3.30
   ATP [cytosol] + Iron (Fe3+) [extracellular space] + H2O [cytosol] => ADP [cytosol] + Iron (Fe3+) [cytosol] + H+ [cytosol] + Phosphate [cytosol]
   Genes: k141_130_10 or k141_130_11 or k141_19_34 or k141_224_40 or k141_257_11 or (k141_130_10 and k141_130_11) or (k141_130_10 and k141_19_33) or (k141_130_11 and k141_19_34) or (k141_19_33 and k141_19_34)
   Rhea 12332, 12333; MetaNetX MNXR99525

55. Iron  III  dicitrate transport via ABC system (FEDCabc)
   ATP [cytosol] + 2 Citrate [extracellular space] + Iron (Fe3+) [extracellular space] + H2O [cytosol] => ADP [cytosol] + 2 Citrate [cytosol] + Iron (Fe3+) [cytosol] + H+ [cytosol] + Phosphate [cytosol]
   Genes: k141_130_10 or k141_87_3 or (k141_130_10 and k141_130_11) or (k141_19_33 and k141_19_34) or (k141_73_49 and k141_87_4 and k141_87_6)
   MetaNetX MNXR99538

56. Formate transport in via proton symport (FORt2)
   Formate [extracellular space] + H+ [extracellular space] => Formate [cytosol] + H+ [cytosol]
   Genes: k141_128_35 or k141_44_5
   MetaNetX MNXR99621

57. D-fructose transport via PEP:Pyr PTS (FRUpts)
   D-Fructose [extracellular space] + Phosphoenolpyruvate [cytosol] => D-Fructose 1-phosphate [cytosol] + Pyruvate [cytosol]
   Genes: k141_203_23 or (k141_139_125 and k141_256_14) or (k141_139_126 and k141_256_14) or (k141_139_127 and k141_256_14) or (k141_139_127 and k141_70_36) or (k141_203_23 and k141_256_14) or (k141_23_37 and k141_70_38) or (k141_2_54 and k141_2_55) or (k141_23_37 and k141_23_38 and k141_23_39) or (k141_139_125 and k141_139_126 and k141_139_127 and k141_256_14) or (k141_139_125 and k141_139_127 and k141_28_3 and k141_70_36) or (k141_23_38 and k141_23_39 and k141_28_2 and k141_70_35)
   MetaNetX MNXR99661

58. D-fructose transport in via proton symport (periplasm) (FRUt3)
   D-Fructose [periplasm] + H+ [periplasm] => D-Fructose [cytosol] + H+ [cytosol]
   Genes: k141_258_40
   MetaNetX MNXR99664

59. Fumarate reversible transport via symport (FUMt2r)
   Fumarate [extracellular space] + H+ [extracellular space] => Fumarate [cytosol] + H+ [cytosol]
   Genes: k141_139_11 or k141_278_8
   MetaNetX MNXR99713

60. D-galactonate transport via proton symport, reversible (GALCTNt2r)
   D-Galactonate [extracellular space] + H+ [extracellular space] => D-Galactonate [cytosol] + H+ [cytosol]
   Genes: k141_2_67
   Rhea 29835, 29836; MetaNetX MNXR99960

61. Galactarate transport in via proton symport (GALCTRt2)
   D Galactarate [extracellular space] + H+ [extracellular space] => D Galactarate [cytosol] + H+ [cytosol]
   Genes: k141_255_87
   MetaNetX MNXR99962

62. Galactitol transport via PEP:Pyr PTS (GALTpts)
   Galactitol [extracellular space] + Phosphoenolpyruvate [cytosol] => Galactitol 1-phosphate [cytosol] + Pyruvate [cytosol]
   Genes: k141_256_14 or (k141_170_145 and k141_211_1) or (k141_170_145 and k141_256_14) or (k141_170_143 and k141_170_145 and k141_211_1)
   MetaNetX MNXR100018

63. D-galacturonate transport via proton symport, reversible (GALURt2r)
   D-Galacturonate [extracellular space] + H+ [extracellular space] => D-Galacturonate [cytosol] + H+ [cytosol]
   Genes: k141_264_2
   MetaNetX MNXR100020

64. D-galactose transport via ABC system (GALabc), EC 3.6.3.17
   ATP [cytosol] + D-Galactose [extracellular space] + H2O [cytosol] => ADP [cytosol] + D-Galactose [cytosol] + H+ [cytosol] + Phosphate [cytosol]
   Genes: k141_213_17 or (k141_257_10 and k141_257_8 and k141_257_9)
   MetaNetX MNXR100023

65. D galactose transport in via proton symport (GALt2)
   D-Galactose [extracellular space] + H+ [extracellular space] => D-Galactose [cytosol] + H+ [cytosol]
   Genes: k141_139_84 or k141_255_32 or k141_255_75 or k141_286_66
   Rhea 29019, 29020; MetaNetX MNXR100026

66. D-glucosamine transport via PEP:Pyr PTS (GAMpts)
   D-Glucosamine [extracellular space] + Phosphoenolpyruvate [cytosol] => D-Glucosamine 6-phosphate [cytosol] + Pyruvate [cytosol]
   Genes: k141_221_11 or k141_256_14 or k141_61_54 or (k141_256_14 and k141_277_33)
   MetaNetX MNXR100034

67. Gamma butyrobetaine transport in via ABC system (GBBTNabc)
   ATP [cytosol] + Gamma-butyrobetaine [extracellular space] + H2O [cytosol] => ADP [cytosol] + Gamma-butyrobetaine [cytosol] + H+ [cytosol] + Phosphate [cytosol]
   Genes: k141_57_13 and k141_57_14
   MetaNetX MNXR100052

68. D-gluconate transport via proton symport, reversible (GLCNt2r)
   D-Gluconate [extracellular space] + H+ [extracellular space] => D-Gluconate [cytosol] + H+ [cytosol]
   Genes: k141_170_73 or k141_61_82
   Rhea 28831, 28832; MetaNetX MNXR100209

69. D-glucuronate transport via proton symport, reversible (GLCURt2r)
   D-Glucuronate [extracellular space] + H+ [extracellular space] => D-Glucuronate [cytosol] + H+ [cytosol]
   Genes: k141_264_2 or k141_61_121
   Rhea 28955, 28956; MetaNetX MNXR100234

70. D-glucose transport via ABC system (GLCabc), EC 3.6.3.17
   ATP [cytosol] + D-Glucose [extracellular space] + H2O [cytosol] => ADP [cytosol] + D-Glucose [cytosol] + H+ [cytosol] + Phosphate [cytosol]
   Genes: k141_170_109 or (k141_257_8 and k141_258_64) or (k141_170_108 and k141_170_110 and k141_257_8) or (k141_257_10 and k141_257_8 and k141_257_9)
   MetaNetX MNXR100236

71. D-glucose transport via PEP:Pyr PTS (GLCpts)
   D-Glucose [extracellular space] + Phosphoenolpyruvate [cytosol] => D-Glucose 6-phosphate [cytosol] + Pyruvate [cytosol]
   Genes: k141_61_54 or (k141_139_125 and k141_256_14) or (k141_139_126 and k141_256_14) or (k141_139_127 and k141_256_14) or (k141_254_44 and k141_256_14) or (k141_255_59 and k141_256_15) or (k141_256_14 and k141_277_33) or (k141_254_44 and k141_256_14 and k141_270_76)
   MetaNetX MNXR100237

72. L-glutamine transport via ABC system (GLNabc), EC 3.6.3.21
   ATP [cytosol] + L-Glutamine [extracellular space] + H2O [cytosol] => ADP [cytosol] + L-Glutamine [cytosol] + H+ [cytosol] + Phosphate [cytosol]
   Genes: k141_139_219 or k141_139_220 or k141_201_73 or k141_254_177 or k141_260_22 or (k141_118_123 and k141_277_16) or (k141_201_71 and k141_260_22) or (k141_201_72 and k141_201_73) or (k141_139_220 and k141_139_222 and k141_201_73) or (k141_139_220 and k141_201_71 and k141_201_72 and k141_33_1)
   Rhea 29895, 29896; MetaNetX MNXR100258

73. Glucan transport via ATP transporter (GLUCAN2abc)
   ATP [cytosol] + Beta-1,3/1,4-glucan (Barley, n=6, Glc beta1->3,4 Glc) [extracellular space] + H2O [cytosol] => ADP [cytosol] + Beta-1,3/1,4-glucan (Barley, n=6, Glc beta1->3,4 Glc) [cytosol] + H+ [cytosol] + Phosphate [cytosol]
   Genes: k141_203_11
   MetaNetX MNXR100279

74. Glucan transport via ATP transporter (GLUCANabc)
   ATP [cytosol] + Beta-1,3/1,4-glucan (Barley, n=4, Glc beta1->3,4 Glc) [extracellular space] + H2O [cytosol] => ADP [cytosol] + Beta-1,3/1,4-glucan (Barley, n=4, Glc beta1->3,4 Glc) [cytosol] + H+ [cytosol] + Phosphate [cytosol]
   Genes: k141_203_11
   MetaNetX MNXR100280

75. L-glutamate transport via ABC system (GLUabc), EC 3.6.3.21
   ATP [cytosol] + L-Glutamate [extracellular space] + H2O [cytosol] => ADP [cytosol] + L-Glutamate [cytosol] + H+ [cytosol] + Phosphate [cytosol]
   Genes: k141_139_219 or k141_139_220 or k141_201_73 or k141_254_177 or (k141_139_219 and k141_139_220) or (k141_201_72 and k141_201_73) or (k141_277_16 and k141_277_17 and k141_277_18)
   Rhea 29035, 29036; MetaNetX MNXR100299

76. L glutamate transport via proton symport  reversible (GLUt2r)
   L-Glutamate [extracellular space] + H+ [extracellular space] => L-Glutamate [cytosol] + H+ [cytosol]
   Genes: k141_139_84 or k141_213_24 or k141_287_12 or k141_43_127
   MetaNetX MNXR100300

77. Na+/glutamate symport (GLUt4)
   L-Glutamate [extracellular space] + Sodium [extracellular space] => L-Glutamate [cytosol] + Sodium [cytosol]
   Genes: k141_139_38 or k141_201_152 or k141_287_12 or k141_43_127
   Rhea 29031, 29032; MetaNetX MNXR100285

78. Glycerol 3 phosphate transport in via proton symport (GLY3Pt2)
   Glycerol 3-phosphate [extracellular space] + H+ [extracellular space] => Glycerol 3-phosphate [cytosol] + H+ [cytosol]
   Genes: k141_118_54
   MetaNetX MNXR100309

79. Glycine betaine transport via ABC system (GLYBabc)
   ATP [cytosol] + Glycine betaine [extracellular space] + H2O [cytosol] => ADP [cytosol] + Glycine betaine [cytosol] + H+ [cytosol] + Phosphate [cytosol]
   Genes: k141_57_14 or (k141_57_13 and k141_57_14) or (k141_61_22 and k141_61_23) or (k141_57_14 and k141_57_15 and k141_61_22)
   Rhea 32783, 32784; MetaNetX MNXR100314

80. Glycine betaine transport via proton symport, reversible (GLYBt2r)
   Glycine betaine [extracellular space] + H+ [extracellular space] => Glycine betaine [cytosol] + H+ [cytosol]
   Genes: k141_198_2
   MetaNetX MNXR100315

81. Sn-Glycerol 3-phosphate transport via ABC system (GLYC3Pabc), EC 3.6.3.20
   ATP [cytosol] + Glycerol 3-phosphate [extracellular space] + H2O [cytosol] => ADP [cytosol] + Glycerol 3-phosphate [cytosol] + H+ [cytosol] + Phosphate [cytosol]
   Genes: (k141_170_108 and k141_170_109) or (k141_170_110 and k141_170_111)
   Rhea 21668, 21669; MetaNetX MNXR100320

82. Glycerol-3-phosphate : phosphate antiporter (GLYC3Pt6)
   Glycerol 3-phosphate [extracellular space] + Phosphate [cytosol] => Glycerol 3-phosphate [cytosol] + Phosphate [extracellular space]
   Genes: k141_118_54 or k141_240_22 or k141_39_8
   Rhea 29015, 29016; MetaNetX MNXR100321

83. Gly-Cys ABC transporters (GLYCYSabc)
   ATP [cytosol] + Gly-Cys [extracellular space] + H2O [cytosol] => ADP [cytosol] + Gly-Cys [cytosol] + Phosphate [cytosol]
   Genes: k141_270_62

84. Dipeptide transport via ABC system gly-gln (GLYGLNtr)
   ATP [cytosol] + Gly-Gln [extracellular space] + H2O [cytosol] => ADP [cytosol] + Gly-Gln [cytosol] + H+ [cytosol] + Phosphate [cytosol]
   Genes: k141_270_62

85. Tripeptide transport (GLYGLYGLNtr)
   ATP [cytosol] + Glycine-glycine-glutamine tripeptide [extracellular space] + H2O [cytosol] => ADP [cytosol] + Glycine-glycine-glutamine tripeptide [cytosol] + H+ [cytosol] + Phosphate [cytosol]
   Genes: k141_270_62

86. Gly-Leu ABC transporters (GLYLEUtr)
   ATP [cytosol] + Gly-Leu [extracellular space] + H2O [cytosol] => ADP [cytosol] + Gly-Leu [cytosol] + Phosphate [cytosol]
   Genes: k141_270_62

87. Dipeptide transport via ABC system gly-met (GLYMETtr)
   ATP [cytosol] + Gly-Met [extracellular space] + H2O [cytosol] => ADP [cytosol] + Gly-Met [cytosol] + H+ [cytosol] + Phosphate [cytosol]
   Genes: k141_270_62

88. Gly-Phe ABC transporters (GLYPHEtr)
   ATP [cytosol] + Gly-Phe [extracellular space] + H2O [cytosol] => ADP [cytosol] + Gly-Phe [cytosol] + Phosphate [cytosol]
   Genes: k141_270_62

89. Gly-Try ABC transporters (GLYTYRabc)
   ATP [cytosol] + Gly-Tyr [extracellular space] + H2O [cytosol] => ADP [cytosol] + Gly-Tyr [cytosol] + Phosphate [cytosol]
   Genes: k141_270_62

90. Glycine transport via ABC system (GLYabcpp)
   ATP [cytosol] + Glycine [periplasm] + H2O [cytosol] => ADP [cytosol] + Glycine [cytosol] + H+ [cytosol] + Phosphate [cytosol]
   Genes: (k141_170_113 and k141_170_114 and k141_170_115) or (k141_33_1 and k141_33_2 and k141_33_3 and k141_33_4)
   MetaNetX MNXR100367

91. Glutathione transport (GTHRDt2_1)
   ATP [cytosol] + Reduced glutathione [extracellular space] + H2O [cytosol] => ADP [cytosol] + Reduced glutathione [cytosol] + H+ [cytosol] + Phosphate [cytosol]
   Genes: (k141_118_121 and k141_139_220) or (k141_129_8 and k141_201_50) or (k141_139_219 and k141_139_220) or (k141_170_138 and k141_201_50 and k141_203_11 and k141_258_45) or (k141_170_138 and k141_201_50 and k141_258_44 and k141_258_45) or (k141_201_47 and k141_201_50 and k141_203_11 and k141_258_45) or (k141_201_47 and k141_201_50 and k141_258_44 and k141_258_45) or (k141_201_50 and k141_203_11 and k141_258_43 and k141_258_45) or (k141_201_50 and k141_258_43 and k141_258_44 and k141_258_45)

92. H2s transport (diffusion) (H2St1)
   Hydrogen sulfide [cytosol] <=> Hydrogen sulfide [extracellular space]
   Genes: none (spontaneous)
   MetaNetX MNXR100494

93. Hexadecanoate transport via proton symport (HDCAt2pp)
   H+ [periplasm] + Hexadecanoate (n-C16:0) [periplasm] => H+ [cytosol] + Hexadecanoate (n-C16:0) [cytosol]
   Genes: k141_118_160
   MetaNetX MNXR100583

94. Heme transport via ABC system (HEMEti), EC 3.6.3.41
   ATP [cytosol] + H2O [cytosol] + Protoheme [extracellular space] => ADP [cytosol] + H+ [cytosol] + Protoheme [cytosol] + Phosphate [cytosol]
   Genes: k141_118_10 or k141_87_6 or (k141_87_5 and k141_87_6)
   Rhea 19261, 19262; MetaNetX MNXR100597

95. Hexanesulfonate transport via ABC system (HEXSabc)
   ATP [cytosol] + H2O [cytosol] + Hexanesulfonate [extracellular space] => ADP [cytosol] + H+ [cytosol] + Hexanesulfonate [cytosol] + Phosphate [cytosol]
   Genes: k141_21_26 and k141_239_21
   MetaNetX MNXR100620

96. Mercury transport (HGt)
   Mercury charged 2 [extracellular space] <=> Mercury charged 2 [cytosol]
   Rhea 32815, 32816; MetaNetX MNXR100625

97. L-histidine transport via ABC system (HISabc), EC 3.6.3.21
   ATP [cytosol] + H2O [cytosol] + L-Histidine [extracellular space] => ADP [cytosol] + H+ [cytosol] + L-Histidine [cytosol] + Phosphate [cytosol]
   Genes: k141_118_121 or k141_118_122 or k141_118_123 or k141_118_125 or k141_139_219 or k141_139_220 or k141_201_73 or k141_254_177
   Rhea 29891, 29892; MetaNetX MNXR100644

98. L histidine reversible transport via proton symport (HISt2r)
   H+ [extracellular space] + L-Histidine [extracellular space] => H+ [cytosol] + L-Histidine [cytosol]
   Genes: k141_213_24
   Rhea 37047, 37048; MetaNetX MNXR100645

99. Hydroxymethl pyrimidine phosphate ABC transport (HMPPtr)
   4-Amino-5-hydroxymethyl-2-methylpyrimidine [extracellular space] + ATP [cytosol] + H2O [cytosol] => 4-Amino-5-hydroxymethyl-2-methylpyrimidine [cytosol] + ADP [cytosol] + H+ [cytosol] + Phosphate [cytosol]
   Genes: k141_201_62

100. Ydroxyphenylacetate transport in via proton symporter (HPACt2r)
   4-Hydroxyphenylacetate [extracellular space] + H+ [extracellular space] => 4-Hydroxyphenylacetate [cytosol] + H+ [cytosol]
   Genes: k141_118_42
   MetaNetX MNXR95020

101. Hydroquinone transport inout via proton symport (HQNt6)
   H+ [extracellular space] + Hydroquinone [extracellular space] <=> H+ [cytosol] + Hydroquinone [cytosol]
   MetaNetX MNXR100703

102. L-isoleucine transport via ABC system (ILEabc)
   ATP [cytosol] + H2O [cytosol] + L-Isoleucine [extracellular space] => ADP [cytosol] + H+ [cytosol] + L-Isoleucine [cytosol] + Phosphate [cytosol]
   Genes: k141_139_219 or k141_139_220 or k141_201_73 or k141_254_177 or (k141_170_113 and k141_170_114 and k141_170_115 and k141_170_116)
   Rhea 29819, 29820; MetaNetX MNXR100821

103. L isoleucine reversible transport via proton symport (ILEt2r)
   H+ [extracellular space] + L-Isoleucine [extracellular space] => H+ [cytosol] + L-Isoleucine [cytosol]
   Genes: k141_241_15
   MetaNetX MNXR100822

104. Inositol transport in via ABC transport (INSTabc)
   ATP [cytosol] + H2O [cytosol] + Myo-Inositol [extracellular space] => ADP [cytosol] + H+ [cytosol] + Myo-Inositol [cytosol] + Phosphate [cytosol]
   Genes: k141_258_64
   MetaNetX MNXR100846

105. Inositol transport in via proton symport (INSTt2)
   H+ [extracellular space] + Myo-Inositol [extracellular space] => H+ [cytosol] + Myo-Inositol [cytosol]
   Genes: k141_23_30 or k141_255_32 or k141_286_66
   MetaNetX MNXR100841

106. Inosine transport in via proton symport (INSt2)
   H+ [extracellular space] + Inosine [extracellular space] => H+ [cytosol] + Inosine [cytosol]
   Genes: k141_132_18
   Rhea 29963, 29964; MetaNetX MNXR100850

107. Isethionate transport via ABC system (ISTNTabc)
   ATP [cytosol] + H2O [cytosol] + Isethionate [extracellular space] => ADP [cytosol] + H+ [cytosol] + Isethionate [cytosol] + Phosphate [cytosol]
   Genes: k141_21_26 and k141_239_21
   MetaNetX MNXR100880

108. Lactose transport via ABC system (import) (LCTSabc)
   ATP [cytosol] + H2O [cytosol] + Lactose [extracellular space] => ADP [cytosol] + H+ [cytosol] + Lactose [cytosol] + Phosphate [cytosol]
   Genes: k141_170_109 or k141_258_44 or (k141_170_109 and k141_170_110)
   MetaNetX MNXR101024

109. L-leucine transport via ABC system (LEUabc)
   ATP [cytosol] + H2O [cytosol] + L-Leucine [extracellular space] => ADP [cytosol] + H+ [cytosol] + L-Leucine [cytosol] + Phosphate [cytosol]
   Genes: k141_139_219 or k141_139_220 or k141_201_73 or k141_254_177 or (k141_170_113 and k141_170_114 and k141_170_115 and k141_170_116)
   Rhea 29807, 29808; MetaNetX MNXR101054

110. L-leucine transport in via sodium symport (LEUt4rpp)
   L-Leucine [periplasm] + Sodium [periplasm] <=> L-Leucine [cytosol] + Sodium [cytosol]
   Genes: k141_241_15
   Rhea 29263, 29264; MetaNetX MNXR101056

111. L leucine reversible transport via proton symport (LEUt2r)
   H+ [extracellular space] + L-Leucine [extracellular space] => H+ [cytosol] + L-Leucine [cytosol]
   Genes: k141_241_15
   MetaNetX MNXR101055

112. Lipoate transport via proton symport (LIPOPBt)
   H+ [extracellular space] + Lipoate [extracellular space] => H+ [cytosol] + Lipoate [cytosol]
   Genes: k141_186_26

113. Laminoribiose transport via ABC-transporter (LMN2abc)
   ATP [cytosol] + H2O [cytosol] + Laminaribiose [extracellular space] => ADP [cytosol] + H+ [cytosol] + Laminaribiose [cytosol] + Phosphate [cytosol]
   Genes: (k141_129_6 and k141_258_44) or (k141_257_10 and k141_257_8 and k141_257_9)
   MetaNetX MNXR101099